model_updatedBiggDatabase (BioSystemsUM/bit-analysis): genome-scale metabolic model of an organism or community that the file does not name
File model_Mtuberculosis_random2_permissive.xml in the GitHub repository BioSystemsUM/bit-analysis.

The model has 1777 reactions, 2340 metabolites and 526 genes. Metabolites by compartment: cytosol 971, outside 552, extracellular space 534, periplasm 283.
The model file names no subsystems; reactions are grouped by the subsystem or pathway that their identifiers have in BiGG, VMH, KEGG or MetaCyc, so a group may be only a fragment of its pathway.

Subsystems (reactions, genes):
- Reactions with no subsystem: 842, 465
- Transport: 665, 73
- Exchange and demand reactions: 270, 0